Glyoxylate and dicarboxylate metabolism - Klebsiella pneumoniae subsp. pneumoniae ATCC 43816 KPPR1
KEGG pathway kpt00630
Organism: Klebsiella pneumoniae subsp. pneumoniae ATCC 43816 KPPR1 (Prokaryotes > Bacteria > Enterobacteria > Klebsiella)
Derived from the reference map by orthology, which does not show that the pathway is active here.
Class: Metabolism > Carbohydrate metabolism

Glyoxylate cycle (module M00012, complete in this genome):
1. Acetyl-CoA + Oxaloacetate <=> Citrate. Citrate + CoA <=> Acetyl-CoA + H2O + Oxaloacetate (R00351, EC 2.3.3.1). Catalysed by citrate synthase: gltA (VK055_1802), gltA2 (VK055_2057).
2. Citrate <=> cis-Aconitate. Citrate <=> cis-Aconitate + H2O (R01325, EC 4.2.1.3). Catalysed by aconitate hydratase: acnA (VK055_1179); aconitate hydratase 2 / 2-methylisocitrate dehydratase: acnB (VK055_2445).
3. cis-Aconitate <=> Isocitrate. Isocitrate <=> cis-Aconitate + H2O (R01900, EC 4.2.1.3). Catalysed by aconitate hydratase: acnA; aconitate hydratase 2 / 2-methylisocitrate dehydratase: acnB.
4. Isocitrate => Glyoxylate. Isocitrate <=> Succinate + Glyoxylate (R00479, EC 4.1.3.1). Catalysed by isocitrate/methylisocitrate lyase: aceA (VK055_3078).
5. Acetyl-CoA + Glyoxylate <=> (S)-Malate. (S)-Malate + CoA <=> Acetyl-CoA + H2O + Glyoxylate (R00472, EC 2.3.3.9). Catalysed by malate synthase: aceB (VK055_3079).
6. (S)-Malate <=> Oxaloacetate. (S)-Malate + NAD+ <=> Oxaloacetate + NADH + H+ (R00342, EC 1.1.1.37). Catalysed by malate dehydrogenase: mdh (VK055_3833).

Further reactions:
- Acetyl-CoA => Acetoacetyl-CoA. 2 Acetyl-CoA <=> CoA + Acetoacetyl-CoA (R00238, EC 2.3.1.9). Catalysed by acetyl-CoA C-acetyltransferase: VK055_0413, VK055_0789, VK055_4254, thlA (VK055_4877).
- 2-Phosphoglycolate => Glycolate. 2-Phosphoglycolate + H2O <=> Glycolate + Orthophosphate (R01334, EC 3.1.3.18). Catalysed by phosphoglycolate phosphatase: gph6 (VK055_3714).
- Hydrogen peroxide => Oxygen. 2 Hydrogen peroxide <=> Oxygen + 2 H2O (R00009, EC 1.11.1.6). Catalysed by catalase: VK055_1221.
- Glyoxylate + L-Glutamate => 2-Oxoglutarate + Glycine. Glycine + 2-Oxoglutarate <=> Glyoxylate + L-Glutamate (R00372, EC 2.6.1.-). Catalysed by 2-aminoadipate transaminase: VK055_4059.
- Glyoxylate => Glycine. L-Alanine + Glyoxylate <=> Pyruvate + Glycine (R00369, EC 2.6.1.-). Catalysed by 2-aminoadipate transaminase: VK055_4059.
- Glycine => L-Serine. 5,10-Methylenetetrahydrofolate + Glycine + H2O <=> Tetrahydrofolate + L-Serine (R00945, EC 2.1.2.1). Catalysed by glycine hydroxymethyltransferase: glyA (VK055_4625).
- Hydroxypyruvate => D-Glycerate. D-Glycerate + NAD+ <=> Hydroxypyruvate + NADH + H+ (R01388, EC 1.1.1.81). Catalysed by glyoxylate/hydroxypyruvate/2-ketogluconate reductase: ghrB (VK055_3554); glyoxylate/hydroxypyruvate reductase: VK055_1411, VK055_4542.
- Hydroxypyruvate => D-Glycerate. D-Glycerate + NADP+ <=> Hydroxypyruvate + NADPH + H+ (R01392, EC 1.1.1.79, 1.1.1.81). Catalysed by glyoxylate/hydroxypyruvate/2-ketogluconate reductase: ghrB; glyoxylate/hydroxypyruvate reductase: VK055_1411, VK055_4542.
- Glycine => Ammonia. Glycine + Tetrahydrofolate + NAD+ <=> 5,10-Methylenetetrahydrofolate + Ammonia + CO2 + NADH + H+ (R01221, EC 1.4.1.27). Catalysed by glycine cleavage system P protein (glycine dehydrogenase): gcvP (VK055_4144); dihydrolipoyl dehydrogenase: lpdA (VK055_2296), lpdA2 (VK055_2450); glycine cleavage system T protein (aminomethyltransferase): gcvT (VK055_4142); glycine cleavage system H protein: gcvH (VK055_4143).
- Formate <=> CO2. Formate + NAD+ <=> H+ + CO2 + NADH (R00519, EC 1.17.1.9). Catalysed by formate dehydrogenase major subunit: VK055_3281, VK055_3282; formate dehydrogenase iron-sulfur subunit: fdxH (VK055_3283); formate dehydrogenase subunit gamma: VK055_3284.
- Glycolaldehyde <=> Glycolate. Glycolaldehyde + NAD+ + H2O <=> Glycolate + NADH + H+ (R01333, EC 1.2.1.21). Catalysed by lactaldehyde dehydrogenase / glycolaldehyde dehydrogenase: VK055_1007.
- Glycolate <=> Glyoxylate. Glycolate + NADP+ <=> Glyoxylate + NADPH + H+ (R00465, EC 1.1.1.79). Catalysed by glyoxylate/hydroxypyruvate/2-ketogluconate reductase: ghrB; glyoxylate/hydroxypyruvate reductase: VK055_1411, VK055_4542.
- L-Glutamate => L-Glutamine. ATP + L-Glutamate + Ammonia <=> ADP + Orthophosphate + L-Glutamine (R00253, EC 6.3.1.2). Catalysed by glutamine synthetase: glnA (VK055_3295).
- D-Glycerate <=> 2-Hydroxy-3-oxopropanoate. D-Glycerate + NAD+ <=> 2-Hydroxy-3-oxopropanoate + NADH + H+ (R01745, EC 1.1.1.60). Catalysed by 2-hydroxy-3-oxopropionate reductase: VK055_3929.
- D-Glycerate <=> 2-Hydroxy-3-oxopropanoate. D-Glycerate + NADP+ <=> 2-Hydroxy-3-oxopropanoate + NADPH + H+ (R01747, EC 1.1.1.60). Catalysed by 2-hydroxy-3-oxopropionate reductase: VK055_3929.
- D-Glycerate => 2-Phospho-D-glycerate. D-Glycerate + ATP <=> 2-Phospho-D-glycerate + ADP (R08572, EC 2.7.1.165). Catalysed by glycerate 2-kinase: VK055_0793, VK055_3930, VK055_4385; glycerate 2-kinase: VK055_1198.
- Acetate => Acetyl-CoA. ATP + Acetate + CoA <=> AMP + Diphosphate + Acetyl-CoA (R00235, EC 6.2.1.1). Catalysed by acetyl-CoA synthetase: acs (VK055_2990).
- (R,R)-Tartaric acid <=> Oxaloacetate. (R,R)-Tartaric acid <=> Oxaloacetate + H2O (R00339, EC 4.2.1.32). Catalysed by L(+)-tartrate dehydratase alpha subunit: VK055_3837; L(+)-tartrate dehydratase beta subunit: ttdB (VK055_3838).
- 4-Hydroxy-2-oxoglutarate <=> Pyruvate + Glyoxylate (R00470, EC 4.1.3.42). Catalysed by 2-dehydro-3-deoxyphosphogluconate aldolase / (4S)-4-hydroxy-2-oxoglutarate aldolase: eda (VK055_0083).
- N-Formylderivatives => Formate. 10-Formyltetrahydrofolate + H2O <=> Formate + Tetrahydrofolate (R00944, EC 3.5.1.10). Catalysed by formyltetrahydrofolate deformylase: purU (VK055_0246).
- Ethylene glycol <=> Glycolaldehyde. Ethylene glycol + NAD+ <=> Glycolaldehyde + NADH + H+ (R01781, EC 1.1.1.77). Catalysed by lactaldehyde reductase: fucO (VK055_4361).
- meso-Tartaric acid <=> 2-Hydroxy-3-oxosuccinate. meso-Tartaric acid + NAD+ <=> 2-Hydroxy-3-oxosuccinate + NADH + H+ (R02545, EC 1.1.1.93). Catalysed by tartrate dehydrogenase/decarboxylase / D-malate dehydrogenase: VK055_1199, VK055_1462.
- (R,R)-Tartaric acid <=> 2-Hydroxy-3-oxosuccinate. (R,R)-Tartaric acid + NAD+ <=> 2-Hydroxy-3-oxosuccinate + NADH + H+ (R06180, EC 1.1.1.93). Catalysed by tartrate dehydrogenase/decarboxylase / D-malate dehydrogenase: VK055_1199, VK055_1462.

Compounds on the reference map, across all species:
Oxygen; CO2; Ammonia; Pyruvate; Acetyl-CoA; L-Glutamate; 2-Oxoglutarate; Hydrogen peroxide; Acetate; Oxaloacetate; Glycine; Succinate; Glyoxylate; Formate; L-Glutamine; L-Serine; Succinyl-CoA; Propanoyl-CoA; Glycerone phosphate; Butanoyl-CoA; (S)-Malate; Citrate; Glycolate; Hydroxypyruvate; 3-Phospho-D-glycerate; Oxalate; D-Glycerate; Glycolaldehyde; Isocitrate; Oxalyl-CoA; Acetoacetyl-CoA; cis-Aconitate; meso-Tartaric acid; 2-Phospho-D-glycerate; (S)-Methylmalonyl-CoA; Formyl-CoA; Crotonoyl-CoA; Pentanoyl-CoA; (R,R)-Tartaric acid; Dihydroxyfumarate; 2-Phosphoglycolate; 4-Hydroxy-2-oxoglutarate; 2-Hydroxy-3-oxopropanoate; D-Ribulose 1,5-bisphosphate; (R)-Methylmalonyl-CoA; Ethylene glycol; Mesaconate; 3-Ethylmalate; 3-Oxalomalate; 3-Propylmalate; Formyl phosphate; 2-Hydroxy-3-oxoadipate; 2-Hydroxy-3-oxosuccinate; trans-2,3-Epoxysuccinate; (R)-3-Hydroxybutanoyl-CoA; L-threo-3-Methylaspartate; L-Malyl-CoA; L-erythro-3-Methylmalyl-CoA; 2-Methylfumaryl-CoA; N-Formylderivatives; (2S)-Ethylmalonyl-CoA; (2S)-Methylsuccinyl-CoA; (2R)-Ethylmalonyl-CoA; D-Ribulose 1-phosphate

Modules complete in this genome:
- Glyoxylate cycle (M00012)
- Glycine cleavage system (M00621)

Related pathways:
- Glycolysis / Gluconeogenesis; Citrate cycle (TCA cycle); Pentose phosphate pathway; Ascorbate and aldarate metabolism; Fatty acid degradation; Purine metabolism; Alanine, aspartate and glutamate metabolism; Glycine, serine and threonine metabolism; Pyruvate metabolism; Carbon fixation by Calvin cycle; Vitamin B6 metabolism; Nitrogen metabolism
